De Novo Triacylglycerol Biosynthesis TG(14:1(9Z)/18:4(6Z,9Z,12Z,15Z)/20:0) (SMP0088586, PW089605)

Organism: Rattus norvegicus
Category: Metabolic

Summary
A triglyceride (TG, triacylglycerol, TAG, or triacylglyceride) is an ester derived from glycerol and three fatty acids. Triglycerides are the main constituents of body fat in humans and other animals, as well as vegetable fat. They are also present in the blood to enable the bidirectional transference of adipose fat and blood glucose from the liver, and are a major component of human skin oils (Wikipedia). De novo biosynthesis of triglycerides is also known as the phosphatidic acid pathway, and it is mainly associated with the liver and adipose tissue. All membrane-localized enzymes are coloured dark green in the image. First, dihydroxyacetone phosphate (or glycerone phosphate) from glycolysis is used by the cytosolic enzyme glycerol-3-phosphate dehydrogenase [NAD(+)] to synthesize sn-glycerol 3-phosphate. Second, the mitochondrial outer membrane enzyme glycerol-3-phosphate acyltransferase esterifies an acyl-group to the sn-1 position of sn-glycerol 3-phosphate to form 1-acyl-sn-glycerol 3-phosphate (lysophosphatidic acid or LPA). The next three steps are localized to the endoplasmic reticulum membrane. The enzyme 1-acyl-sn-glycerol-3-phosphate acyltransferase converts LPA into phosphatidic acid (1,2-diacyl-sn-glycerol 3-phosphate) by esterifying an acyl-group to the sn-2 position of the glycerol backbone. Next, magnesium-dependent phosphatidate phosphatase catalyzes the conversion of phosphatidic acid into diacylglycerol. Last, the enzyme diacylglycerol O-acyltransferase synthesizes triacylglycerol from diacylglycerol and a fatty acyl-CoA.

Steps
1. NADH + Dihydroxyacetone phosphate + Hydrogen Ion => NAD + Glycerol 3-phosphate; catalyst: Glycerol-3-phosphate dehydrogenase [NAD(+)], cytoplasmic (Gpd1l)
2. Myristoleoyl-CoA + Glycerol 3-phosphate => Coenzyme A + LPA(14:1(9Z)/0:0); catalyst: Glycerol-3-phosphate acyltransferase 2, mitochondrial (Gpat2)
3. Transport: LPA(14:1(9Z)/0:0) [Mitochondrial Outer Membrane] => LPA(14:1(9Z)/0:0) [Endoplasmic Reticulum Membrane]
4. LPA(14:1(9Z)/0:0) + Stearidonoyl-CoA => Coenzyme A + PA(14:1(9Z)/18:4(6Z,9Z,12Z,15Z)); catalyst: 1-acylglycerol-3-phosphate O-acyltransferase 1
5. Water + PA(14:1(9Z)/18:4(6Z,9Z,12Z,15Z)) => DG(14:1(9Z)/18:4(6Z,9Z,12Z,15Z)/0:0) + Phosphate; catalyst: Lipin 2
6. Eicosanoyl-CoA + DG(14:1(9Z)/18:4(6Z,9Z,12Z,15Z)/0:0) => Coenzyme A + TG(14:1(9Z)/18:4(6Z,9Z,12Z,15Z)/20:0); catalyst: Diacylglycerol O-acyltransferase (Dgat1)

Linked pathways
Glycolysis via Dihydroxyacetone phosphate

Proteins
Glycerol-3-phosphate dehydrogenase [NAD(+)] (Gpd1l, D3ZAP9); Glycerol-3-phosphate acyltransferase 2, mitochondrial (Gpat2, D3ZI76); 1-acylglycerol-3-phosphate O-acyltransferase 1; Lipin 2; Diacylglycerol O-acyltransferase 1 (Dgat1, Q9ERM3)

Metabolites
Coenzyme A; DG(14:1(9Z)/18:4(6Z,9Z,12Z,15Z)/0:0); Dihydroxyacetone phosphate; Eicosanoyl-CoA; Glycerol 3-phosphate; Hydrogen Ion; LPA(14:1(9Z)/0:0); Myristoleoyl-CoA; NAD; NADH; PA(14:1(9Z)/18:4(6Z,9Z,12Z,15Z)); Phosphate; Stearidonoyl-CoA; TG(14:1(9Z)/18:4(6Z,9Z,12Z,15Z)/20:0); Water